KBase model GCF_000010505.1: Thiamine metabolism
Organism: Porphyromonas gingivalis ATCC 33277
5 reactions and 4 genes.
The model file names no subsystems; reactions are grouped by the subsystem or pathway that their identifiers have in BiGG, VMH, KEGG or MetaCyc, so a group may be only a fragment of its pathway.

1. ATP:thiamine diphosphotransferase, EC 2.7.6.2
   ATP + Thiamin ⇌ AMP + TPP + H+  (cytosol)
   Genes: PGN_RS08660
   KEGG R00619

2. ATP:thiamin-phosphate phosphotransferase, EC 2.7.4.16
   ATP + H+ + Thiamine phosphate ⇌ ADP + TPP  (cytosol)
   Genes: thiL [PGN_RS03230]
   KEGG R00617

3. 1-Deoxy-D-xylulose-5-phosphate pyruvate-lyase (carboxylating), EC 2.2.1.7
   Pyruvate + H+ + Glyceraldehyde3-phosphate → CO2 + 1-deoxy-D-xylulose5-phosphate  (cytosol)
   Genes: dxs [PGN_RS09885]
   KEGG R05636

4. ATP:4-amino-2-methyl-5-phosphomethylpyrimidine phosphotransferase, EC 2.7.4.7
   ATP + H+ + 4-Amino-5-phosphomethyl-2-methylpyrimidine → ADP + 4-Amino-2-methyl-5-diphosphomethylpyrimidine  (cytosol)
   KEGG R04509

5. 2-methyl-4-amino-5-hydroxymethylpyrimidine-diphosphate:4-methyl-5-(2-phosphoethyl)-thiazole 2-methyl-4-aminopyridine-5-methenyltransferase, EC 2.5.1.3
   4-Methyl-5--2-phosphoethyl-thiazole + 4-Amino-2-methyl-5-diphosphomethylpyrimidine ⇌ PPi + Thiamine phosphate  (cytosol)
   Genes: PGN_RS00745
   KEGG R03223